One subsystem of P2_D5 (Mvgnu/glyclact), a genome-scale metabolic model of an organism or community that the file does not name: 8 reactions and 2 genes.
The model file names no subsystems; reactions are grouped by the subsystem or pathway that their identifiers have in BiGG, VMH, KEGG or MetaCyc, so a group may be only a fragment of its pathway.

- H2O + NADH → (R)-NADHX in the cytosol. NADH hydratase, encoded by NAIGPMMC_00521 (can also be spontaneous).
- Adenosine 5'-(3-{5-[(2S)-5-carbamoyl-2-hydroxy-3,4-dihydropyridin-1-yl]-5-deoxy-?-D-ribofuranosyl} dihydrogen diphosphate) ⇌ (R)-NADHX in the cytosol. NADHX epimerase, encoded by NAIGPMMC_04340.
- H2O + NADH → Adenosine 5'-(3-{5-[(2S)-5-carbamoyl-2-hydroxy-3,4-dihydropyridin-1-yl]-5-deoxy-?-D-ribofuranosyl} dihydrogen diphosphate) in the cytosol. NADH hydratase, encoded by NAIGPMMC_00521 (can also be spontaneous).
- ADP + Adenosine 5'-(3-{5-[(2S)-5-carbamoyl-2-hydroxy-3,4-dihydropyridin-1-yl]-5-deoxy-?-D-ribofuranosyl} dihydrogen diphosphate) → AMP + H+ + NADH + Phosphate in the cytosol. NADHX dehydratase, encoded by NAIGPMMC_04340.
- H2O + NADPH → (R)-NADPHX in the cytosol. NADPH hydratase, encoded by NAIGPMMC_00521 (can also be spontaneous).
- (R)-NADPHX ⇌ (S)-NADPHX in the cytosol. NADPHX epimerase, encoded by NAIGPMMC_04340.
- ADP + (S)-NADPHX → AMP + H+ + NADPH + Phosphate in the cytosol. NADPHX dehydratase, encoded by NAIGPMMC_04340.
- H2O + NADPH → (S)-NADPHX in the cytosol. NADPH hydratase, encoded by NAIGPMMC_00521 (can also be spontaneous).

Genes: NAIGPMMC_00521, NAIGPMMC_04340

Subsystem: Metabolite Repair